One subsystem of AGORA 1.03 Eubacterium siraeum 70/3, a genome-scale metabolic model of Eubacterium siraeum 70/3: 10 reactions and 13 genes.

1. acetaldehyde dehydrogenase (acetylating), EC 1.2.1.10
   acetaldehyde + CoA + NAD+ <=> Acetyl-CoA + H+ + NADH  (cytosol)
   Genes: 657319.3.peg.156 or 657319.3.peg.219

2. Acetyl-CoA:carbon-dioxide ligase (ADP-forming)
   Acetyl-CoA + Carboxybiotin-carboxyl-carrier protein => Holocarboxylase (biotin covalent bound to Lys residue of apoC) + Malonyl-CoA  (cytosol)
   Genes: 657319.3.peg.2074 or (657319.3.peg.426 and 657319.3.peg.427)

3. Pyruvate-flavodoxin oxidoreductase (EC 1.2.7.-)
   Acetyl-CoA + CO2 + Reduced ferredoxin <=> CoA + Oxidized ferredoxin + H+ + pyruvate  (cytosol)
   Genes: 657319.3.peg.2123

4. pyruvate formate lyase, EC 2.3.1.54
   CoA + pyruvate => Acetyl-CoA + Formate  (cytosol)
   Genes: 657319.3.peg.2552 and 657319.3.peg.2553

5. phosphotransacetylase, EC 2.3.1.8
   Acetyl-CoA + phosphate <=> Acetyl phosphate + CoA  (cytosol)

6. acetate kinase, EC 2.7.2.1, 2.7.2.15
   acetate + ATP <=> Acetyl phosphate + ADP  (cytosol)
   Genes: 657319.3.peg.114

7. acylphosphatase (2), EC 3.6.1.7
   Acetyl phosphate + H2O => acetate + H+ + phosphate  (cytosol)
   Genes: 657319.3.peg.2167

8. alcohol dehydrogenase (glycerol), EC 1.1.1.21, 1.1.1.72
   D-Glyceraldehyde + H+ + NADH <=> Glycerol + NAD+  (cytosol)
   Genes: 657319.3.peg.156 or 657319.3.peg.219 or 657319.3.peg.389

9. Malic Enzyme (NADP), EC 1.1.1.40
   (S)-malate(2-) + NADP+ => CO2 + NADPH + pyruvate  (cytosol)
   Genes: 657319.3.peg.1226

10. Methylglyoxal Synthase, EC 4.2.3.3
   Dihydroxyacetone phosphate => methylglyoxal + phosphate  (cytosol)
   Genes: 657319.3.peg.1779

Subsystem: Pyruvate metabolism